AGORA2 Streptococcus agalactiae GB00911: Nucleotide salvage pathway
Organism: Streptococcus agalactiae GB00911
4 reactions and 8 genes.

1. Adenine Phosphoribosyltransferase (ADPT), EC 2.4.2.7, 2.4.2.8
   Adenine + 5-Phospho-alpha-D-ribose 1-diphosphate => AMP + Diphosphate  (cytosol)
   Genes: SAG0356_RS114625 or QOR44_RS06015 [WP_000365343.1]

2. Guanine Phosphoribosyltransferase (GUAPRT), EC 2.4.2.22, 2.4.2.7, 2.4.2.8
   Guanine + 5-Phospho-alpha-D-ribose 1-diphosphate => GMP + Diphosphate  (cytosol)
   Genes: hpt [WP_000892188.1] or SAG0356_RS115955

3. Hypoxanthine Phosphoribosyltransferase (Hypoxanthine) (HXPRT), EC 2.4.2.8
   Hypoxanthine + 5-Phospho-alpha-D-ribose 1-diphosphate => IMP + Diphosphate  (cytosol)
   Genes: SAG0356_RS115955 or hpt [WP_000892188.1]

4. uracil phosphoribosyltransferase (UPPRT), EC 2.4.2.9
   5-Phospho-alpha-D-ribose 1-diphosphate + uracil => Diphosphate + UMP  (cytosol)
   Genes: SAG0356_RS119835 and (SAG0356_RS119835 or WP_000155910.1 or SAG0356_RS117370 or upp [WP_000514490.1])

Genes: SAG0356_RS114625, QOR44_RS06015, hpt, SAG0356_RS115955, SAG0356_RS119835, WP_000155910.1, SAG0356_RS117370, upp